Glycolysis/gluconeogenesis in Cutibacterium acnes HL059PA1
Subsystem of AGORA2 Cutibacterium acnes HL059PA1, a genome-scale metabolic model of Cutibacterium acnes HL059PA1, version 2.01. It holds 34 reactions and 54 genes.

- H2O + Salicin 6-phosphate => 2-(Hydroxymethyl)phenol + D-Glucose 6-phosphate in the cytosol. 6-phospho-beta-glucosidase (EC 3.2.1.86), encoded by WP_002515923.1 or HMPREF9589_RS04015 or HMPREF9589_RS06700 or WP_002520523.1. MetaNetX MNXR68225.
- D-Glucose 6-phosphate <=> beta-D-glucose 6-phosphate in the cytosol. alpha-D-Glucose 6-phosphate ketol-isomerase (EC 5.3.1.9), encoded by WP_002524466.1 or HMPREF9589_RS10545. MetaNetX MNXR69084.
- beta-D-glucose 6-phosphate <=> D-Fructose 6-phosphate in the cytosol. beta-D-Glucose 6-phosphate ketol-isomerase (EC 5.3.1.9), encoded by HMPREF9589_RS10545 or WP_002524466.1. MetaNetX MNXR82946.
- ATP + D-Fructose 6-phosphate => ADP + D-Fructose 1,6-bisphosphate + H+ in the cytosol. Phosphofructokinase (EC 2.7.1.11), encoded by 765091.3.100_24.peg or 765091.3.1563_22.peg. MetaNetX MNXR102507.
- D-Fructose 1,6-bisphosphate <=> Dihydroxyacetone phosphate + Glyceraldehyde 3-phosphate in the cytosol. Fructose-Bisphosphate Aldolase (EC 4.1.2.13), encoded by 765091.3.209_4.peg or 765091.3.223_5.peg. Rhea 14732; KEGG R01068; MetaNetX MNXR99459.
- Dihydroxyacetone phosphate <=> Glyceraldehyde 3-phosphate in the cytosol. Triose-Phosphate Isomerase (EC 5.3.1.1), encoded by 765091.3.1285_45.peg. KEGG R01015; MetaNetX MNXR104918.
- Glyceraldehyde 3-phosphate + NAD+ + phosphate <=> 3-Phospho-D-glyceroyl phosphate + H+ + NADH in the cytosol. Glyceraldehyde-3-Phosphate Dehydrogenase (EC 1.2.1.12, 1.2.1.59), encoded by 765091.3.1287_11.peg. Rhea 10303; KEGG R01061; MetaNetX MNXR100040.
- 3-Phospho-D-glyceroyl phosphate <=> 2,3-bisphosphonato-D-glycerate(5-) + H+ in the cytosol. Diphosphoglyceromutase (EC 5.4.2.4), encoded by WP_002516528.1. MetaNetX MNXR97765.
- 3-Phospho-D-glycerate + ATP <=> 3-Phospho-D-glyceroyl phosphate + ADP in the cytosol. Phosphoglycerate Kinase (EC 2.7.2.3), encoded by 765091.3.1286_30.peg. Rhea 14804; KEGG R01512; MetaNetX MNXR102538.
- D-Fructose 6-phosphate + Diphosphate => D-Fructose 1,6-bisphosphate + H+ + phosphate in the cytosol. Pyrophosphate--fructose 6-phosphate 1-phosphotransferase, beta subunit (EC 2.7.1.90), encoded by 765091.3.1011_26.peg. MetaNetX MNXR83628.
- D-Glucose 6-phosphate <=> D-Fructose 6-phosphate in the cytosol. Glucose-6-Phosphate Isomerase (EC 5.3.1.9), encoded by 765091.3.110_27.peg. MetaNetX MNXR102535.
- D-Glucose 1-phosphate <=> D-Glucose 6-phosphate in the cytosol. Phosphoglucomutase (EC 5.4.2.2, 5.4.2.5, 5.4.2.8), encoded by HMPREF9589_RS06510. KEGG R08639; MetaNetX MNXR102548.
- H2O + Salicin 6-phosphate => 2-(Hydroxymethyl)phenol + beta-D-glucose 6-phosphate in the cytosol. Salicin 6 phosphate glucohydrolase (EC 3.2.1.86), encoded by (WP_002520523.1 or HMPREF9589_RS06700 or HMPREF9589_RS04015 or WP_002515923.1) or (HMPREF9589_RS04015 or WP_002515923.1 or WP_002520523.1 or HMPREF9589_RS06700). MetaNetX MNXR54928.
- Arbutin 6-phosphate + H2O => D-Glucose 6-phosphate + Hydroquinone in the cytosol. Arbutin 6-phosphate glucohydrolase (EC 3.2.1.86), encoded by WP_002520523.1 or HMPREF9589_RS06700 or HMPREF9589_RS04015 or WP_002515923.1. MetaNetX MNXR80352.
- Arbutin 6-phosphate + H2O => beta-D-glucose 6-phosphate + Hydroquinone in the cytosol. Arbutin 6-phosphate glucohydrolase (EC 3.2.1.86), encoded by (HMPREF9589_RS04015 or WP_002515923.1 or WP_002520523.1 or HMPREF9589_RS06700) or (HMPREF9589_RS06700 or WP_002520523.1 or HMPREF9589_RS04015 or WP_002515923.1). MetaNetX MNXR79708.
- Ethanol + NAD+ <=> Acetaldehyde + H+ + NADH in the cytosol. alcohol dehydrogenase (ethanol) (EC 1.1.1.1, 1.1.1.71), encoded by (WP_002520084.1 or HMPREF9589_RS01735 or WP_002515577.1 or HMPREF9589_RS10140 or HMPREF9589_RS06350 or HMPREF9589_RS04170) or (WP_002520084.1 or HMPREF9589_RS01735 or WP_002515577.1 or HMPREF9589_RS10140 or HMPREF9589_RS04170 or HMPREF9589_RS06350). Rhea 25293; KEGG R00754; MetaNetX MNXR95725.
- Acetaldehyde + H2O + NAD+ => Acetate + 2 H+ + NADH in the cytosol. Aldehyde Dehydrogenase (Acetaldehyde, NAD) (EC 1.2.1.3, 1.2.1.5), encoded by WP_002516030.1. Rhea 25297; KEGG R00710; MetaNetX MNXR95749.
- Acetate + ATP + CoA => Acetyl-CoA + AMP + Diphosphate in the cytosol. Acetyl Coenzyme A Synthetase (EC 6.2.1.1), encoded by HMPREF9589_RS05545 or HMPREF9589_RS12295 or HMPREF9589_RS05540. Rhea 23179; KEGG R00235; MetaNetX MNXR95413.
- 6-Phospho-beta-D-glucosyl-(1,4)-D-glucose + H2O => D-Glucose 6-phosphate + D-glucose in the cytosol. 6-phospho-beta-glucosidase (EC 3.2.1.86), encoded by (HMPREF9589_RS06700 or WP_002520523.1 or HMPREF9589_RS04015 or WP_002515923.1) or (WP_002520523.1 or HMPREF9589_RS06700 or HMPREF9589_RS04015 or WP_002515923.1). MetaNetX MNXR93692.
- beta D-glucose <=> D-glucose in the cytosol. aldose 1-epimerase (glucose), reversible (EC 5.1.3.3), encoded by WP_002519486.1 or HMPREF9589_RS06045 or WP_002515534.1. MetaNetX MNXR93728.
- ATP + D-glucose => ADP + D-Glucose 6-phosphate + H+ in the cytosol. Hexokinase (D-Glucose:ATP) (EC 2.7.1.1, 2.7.1.2), encoded by WP_002515305.1. Rhea 17828; KEGG R00299; MetaNetX MNXR100612.
- D-Glycerate 2-phosphate <=> H2O + Phosphoenolpyruvate in the cytosol. Enolase (EC 4.2.1.11), encoded by 765091.3.2027_3.peg. Rhea 10167; KEGG R00658; MetaNetX MNXR97932.
- ADP + H+ + Phosphoenolpyruvate => ATP + Pyruvate in the cytosol. Pyruvate Kinase (EC 2.7.1.40), encoded by 765091.3.1332_36.peg. Rhea 18160; KEGG R00200; MetaNetX MNXR103371.
- ATP + phosphate + Pyruvate => AMP + H+ + Phosphoenolpyruvate + Diphosphate in the cytosol. Pyruvate,phosphate dikinase. (EC 2.7.9.1), encoded by HMPREF9589_RS10200 or WP_002516208.1. MetaNetX MNXR4389.
- ATP + D-Fructose 1-phosphate => ADP + D-Fructose 1,6-bisphosphate + H+ in the cytosol. fructose-1-phosphate kinase (EC 2.7.1.56), encoded by ((HMPREF9589_RS03570 or WP_002550552.1) and unknown gene) or (HMPREF9589_RS04605 or WP_002524531.1 or WP_002515823.1 or HMPREF9589_RS10995). MetaNetX MNXR2301.
- ATP + D-Glucose 1-phosphate + H+ => ADP alpha-D-glucoside(2-) + Diphosphate in the cytosol. glucose-1-phosphate adenylyltransferase (EC 2.7.7.27), encoded by (HMPREF9589_RS00870 or WP_002515129.1) and unknown gene. MetaNetX MNXR33815.
- ATP + beta D-glucose => ADP + beta-D-glucose 6-phosphate + H+ in the cytosol. ATPD-glucose 6-phosphotransferase (EC 2.7.1.1), encoded by WP_002515305.1. MetaNetX MNXR5673.
- L-lactate [cytosol] + NAD+ [cytosol] => H+ [extracellular space] + NADH [cytosol] + Pyruvate [cytosol]. Bifurcating L-Lactate Dehydrogenase, no gene assigned.
- dihydrolipoamide + NAD+ => H+ + lipoamide + NADH in the cytosol. pyruvate dehydrogenase (dihydrolipoamide dehydrogenase) (EC 1.8.1.4), encoded by HMPREF9589_RS00270 or (HMPREF9589_RS07115 or HMPREF9589_RS01290). MetaNetX MNXR55548.
- 3-Phospho-D-erythronate <=> H2O + Phosphoenol-4-deoxy-3-tetrulosonate in the cytosol. 3-Phospho-D-erythronate hydro-lyase, encoded by WP_002515608.1 or HMPREF9589_RS05505.
- ATP + D-Tagatose 6-phosphate => ADP + H+ + D-Tagatose 1,6-biphosphate in the cytosol. Phosphofructokinase (EC 2.7.1.11), encoded by (unknown gene and (WP_002550552.1 or HMPREF9589_RS03570)) or (HMPREF9589_RS03845 or WP_032500014.1 or WP_002519750.1) or WP_002516739.1 or (WP_002515823.1 or HMPREF9589_RS10995 or WP_002524531.1 or HMPREF9589_RS04605). MetaNetX MNXR4173.
- D-Glycerate 2-phosphate <=> 3-Phospho-D-glycerate in the cytosol. Phosphoglycerate Mutase (EC 5.4.2.1, 5.4.2.11, 5.4.2.12), encoded by 765091.3.1834_33.peg. Rhea 15904; KEGG R01518; MetaNetX MNXR102547.
- 3-Phospho-D-glycerate + H2O => D-glycerate + phosphate in the cytosol. D-Glycerate-3-phosphate phosphohydrolase, encoded by HMPREF9589_RS07920.
- D-Glyceraldehyde + H2O + NAD+ <=> D-glycerate + 2 H+ + NADH in the cytosol. D-Glyceraldehyde:NAD+ Oxidoreductase Ec:1.2.1.3, encoded by WP_002516030.1. MetaNetX MNXR2740.

Genes: WP_002515923.1, HMPREF9589_RS04015, HMPREF9589_RS06700, WP_002520523.1, HMPREF9589_RS05545, HMPREF9589_RS12295, HMPREF9589_RS05540, WP_002520084.1, HMPREF9589_RS01735, WP_002515577.1, HMPREF9589_RS10140, HMPREF9589_RS06350, HMPREF9589_RS04170, WP_002516030.1, WP_002516528.1, 765091.3.2027_3.peg, 765091.3.209_4.peg, 765091.3.223_5.peg, HMPREF9589_RS03570, WP_002550552.1, HMPREF9589_RS04605, WP_002524531.1, WP_002515823.1, HMPREF9589_RS10995, WP_002524466.1, HMPREF9589_RS10545, WP_002519486.1, HMPREF9589_RS06045, WP_002515534.1, 765091.3.1287_11.peg, HMPREF9589_RS00870, WP_002515129.1, HMPREF9589_RS07920, WP_002515305.1, HMPREF9589_RS00270, HMPREF9589_RS07115, HMPREF9589_RS01290, WP_002515608.1, HMPREF9589_RS05505, 765091.3.100_24.peg, 765091.3.1563_22.peg, 765091.3.1011_26.peg, HMPREF9589_RS03845, WP_032500014.1, WP_002519750.1, WP_002516739.1, 765091.3.110_27.peg, 765091.3.1286_30.peg, 765091.3.1834_33.peg, HMPREF9589_RS06510, HMPREF9589_RS10200, WP_002516208.1, 765091.3.1332_36.peg, 765091.3.1285_45.peg